Aminosugar metabolism in Streptococcus agalactiae ZQ0910
Subsystem of AGORA2 Streptococcus agalactiae ZQ0910, a genome-scale metabolic model of Streptococcus agalactiae ZQ0910, version 2.01. It holds 19 reactions and 26 genes.

1. Hexosaminidase (AHEXASE3), EC 3.2.1.52
   N,N-diacetylchitobiose + H2O ⇌ 2 N-acetyl-D-glucosamine  (cytosol)
   Genes: WY5_RS113925

2. N-Acetylglucosamine Kinase (ACGAMK), EC 2.7.1.59
   N-acetyl-D-glucosamine + ATP → N-acetyl-D-glucosamine 6-phosphate(2-) + ADP + H+  (cytosol)

3. Phosphoacetylglucosamine Mutase (ACGAMPM), EC 5.4.2.3
   N-acetyl-D-glucosamine 6-phosphate(2-) ⇌ N-Acetyl-D-glucosamine 1-phosphate  (cytosol)
   Genes: WP_000077194.1 or WY5_RS110645

4. UDP-N-Acetylglucosamine Diphosphorylase (UAGDP), EC 2.7.7.23
   N-Acetyl-D-glucosamine 1-phosphate + H+ + UTP → Diphosphate + UDP-N-acetyl-alpha-D-glucosamine(2-)  (cytosol)
   Genes: 1156939.3.579_5_4.peg

5. UDP-N-acetylglucosamine 2-epimerase (UAG2E), EC 5.1.3.14
   UDP-N-acetyl-alpha-D-glucosamine(2-) ⇌ UDP-N-acetyl-D-mannosamine  (cytosol)
   Genes: WY5_RS115970 or WP_000717630.1

6. beta-1,4-N-acetylmannosaminyltransferase (UACMAMAT), EC 2.4.1.187
   UDP-N-acetyl-D-mannosamine + Undecaprenyl diphospho N-acetyl-glucosamine ⇌ N-Acetyl-beta-D-mannosaminyl-1,4-N-acetyl-D- glucosaminyldiphosphoundecaprenol + H+ + UDP  (cytosol)

7. UDP-N-acetyl-D-glucosamine 2-epimerase (Hydrolysis) (UAG2EMA), EC 3.2.1.183, 5.1.3.14, 5.1.3.7
   H2O + UDP-N-acetyl-alpha-D-glucosamine(2-) ⇌ N-acetyl-D-mannosamine + H+ + UDP  (cytosol)
   Genes: WY5_RS115970 or WP_000717630.1

8. N-acetylneuraminate synthase (ACNAMS), EC 2.5.1.56, 4.1.3.19
   N-acetyl-D-mannosamine + H2O + Phosphoenolpyruvate → N-acetylneuraminate + phosphate  (cytosol)
   Genes: (WP_000262522.1 or WY5_RS115975) or WP_000640707.1

9. N-Acetylneuraminate lyase (ACNML), EC 4.1.3.3
   N-acetylneuraminate → N-acetyl-D-mannosamine + Pyruvate  (cytosol)
   Genes: (WY5_RS110820 or WP_000654092.1) or (WY5_RS110820 or WP_000654092.1)

10. N-Acetyl-D-Mannosamine Kinase (AMANK), EC 2.7.1.60
   N-acetyl-D-mannosamine + ATP → N-acetyl-D-mannosamine 6-phosphate(2-) + ADP + H+  (cytosol)
   Genes: WY5_RS110825

11. N-Acetylneuraminate 9-Phosphate Pyruvate-Lyase (Pyruvate-Phosphorylating) (ACNAM9PL), EC 2.5.1.57
   N-acetyl-D-mannosamine 6-phosphate(2-) + H2O + Phosphoenolpyruvate → N-Acetylneuraminate 9-phosphate + phosphate  (cytosol)
   Genes: WP_000640707.1

12. N-acetylmannosamine 6-phosphate epimerase (AMANAPEr), EC 5.1.3.9
   N-acetyl-D-mannosamine 6-phosphate(2-) ⇌ N-acetyl-D-glucosamine 6-phosphate(2-)  (cytosol)
   Genes: QOR44_RS00335 [WP_001120327.1] or WY5_RS110790

13. N-Acetylglucosamine-6-Phosphate Deacetylase (AGDC), EC 3.5.1.25
   N-acetyl-D-glucosamine 6-phosphate(2-) + H2O → Acetate + D-Glucosamine 6-phosphate  (cytosol)
   Genes: WY5_RS112505 or nagA [WP_000170470.1]

14. Glucosamine-6-Phosphate Deaminase (G6PDA), EC 3.5.99.6
   D-Glucosamine 6-phosphate + H2O → D-Fructose 6-phosphate + Ammonium  (cytosol)
   Genes: WY5_RS114390 or WP_001263956.1

15. Glutamine-Fructose-6-Phosphate Transaminase (GF6PTA), EC 2.6.1.16
   D-Fructose 6-phosphate + L-glutamine → D-Glucosamine 6-phosphate + L-glutamate  (cytosol)
   Genes: 1156939.3.1094.peg

16. CMP Sialic Acid Synthase (CMPSAS), EC 2.7.7.43
   N-acetylneuraminate + CTP → CMP-N-acetyl-beta-neuraminate(2-) + Diphosphate  (cytosol)
   Genes: WY5_RS115960

17. UDP-N-Acetylglucosamine 4-Epimerase (UAG4E), EC 5.1.3.7
   UDP-N-acetyl-alpha-D-glucosamine(2-) ⇌ UDP-N-acetyl-D-galactosamine(2-)  (cytosol)
   Genes: WY5_RS119060 or WY5_RS112845

18. UDP-N-acetylglucosamine 1-carboxyvinyltransferase (EC 2.5.1.7) (UAGCVT_r)
   Phosphoenolpyruvate + UDP-N-acetyl-alpha-D-glucosamine(2-) ⇌ phosphate + UDP-N-acetyl-3-O-(1-carboxyvinyl)-D-glucosamine  (cytosol)
   Genes: WY5_RS114715 or murA [WP_000357877.1] or WP_001226242.1 or WY5_RS114600

19. UDPglucosamine 4-epimerase (G4E)
   UDP-glucosamine ⇌ UDP-galactosamine  (cytosol)
   Genes: WY5_RS112845 or WY5_RS119060

Genes: WP_000077194.1, WY5_RS110645, WP_000640707.1, WP_000262522.1, WY5_RS115975, WY5_RS110820, WP_000654092.1, WY5_RS112505, nagA, WY5_RS113925, QOR44_RS00335, WY5_RS110790, WY5_RS110825, WY5_RS115960, WY5_RS112845, WY5_RS119060, WY5_RS114390, WP_001263956.1, 1156939.3.1094.peg, WY5_RS115970, WP_000717630.1, WY5_RS114715, murA, WP_001226242.1, WY5_RS114600, 1156939.3.579_5_4.peg